ethylene glycol biosynthesis (engineered) in an organism or community that the file does not name
Subsystem of AOryzifermentans (Anna-cell/mimeco), a genome-scale metabolic model of an organism or community that the file does not name. It holds 4 reactions and 2 genes.

1. Ethanol:NADP+ oxidoreductase (rxn00536_c0), EC 1.1.1.2
   NADP + Ethanol ⇌ H+ + NADPH + Acetaldehyde  (cytosol)
   Genes: WP_089179168.1

2. Glycerol:NADP+ oxidoreductase (rxn00765_c0), EC 1.1.1.2
   NADP + Glycerol ⇌ H+ + NADPH + D-Glyceraldehyde  (cytosol)
   Genes: WP_089178726.1 or WP_089179168.1

3. indole-3-ethanol:NADP+ oxidoreductase (rxn01939_c0), EC 1.1.1.2
   NADP + Tryptophol ⇌ H+ + NADPH + Indoleacetaldehyde  (cytosol)
   Genes: WP_089179168.1

4. 6-Hydroxyhexanoate:NADP+ oxidoreductase (rxn03546_c0), EC 1.1.1.2
   NADP + 6-Hydroxyhexanoate ⇌ H+ + NADPH + 6-Oxohexanoate  (cytosol)
   Genes: WP_089179168.1